Phosphatidylethanolamine Biosynthesis PE(22:5(4Z,7Z,10Z,13Z,16Z)/16:1(9Z)) (SMP0150815, PW152484)

Organism: Bos taurus
Category: Metabolite Pathway / Metabolic
Propagated by homology from SMP0015755

Summary:
Phosphatidylethanolamines (PE) are a class of phospholipids that incorporate a phosphoric acid headgroup into a diacylglycerol backbone. They are the second most abundant phospholipid in eukaryotic cell membranes, and contrary to phosphatidylcholine, it is concentrated with phosphatidylserine in the cell membrane's inner leaflet. In Homo sapiens, there exist two phosphatidylethanolamine biosynthesis pathways. In the visualization, all enzymes that are dark green in colour are membrane-localized. The first pathway synthesizes phosphatidylethanolamine from ethanolamine via the Kennedy pathway. First, the cytosol-localized enzyme choline/ethanolamine kinase catalyzes the conversion of choline into phosphocholine. Second, choline-phosphate cytidylyltransferase, localized to the endoplasmic reticulum membrane, catalyzes the conversion of phosphocholine to CDP-choline. Last, choline/ethanolaminephosphotransferase catalyzes phosphatidylcholine biosynthesis from CDP-choline. It requires either magnesium or manganese ions as cofactors. Phosphatidylethanolamine is also synthesized from phosphatidylserine at the mitochondrial inner membrane by phosphatidylserine decarboxylase. Phosphatidylserine, itself, is synthesized using a base-exchange reaction with phosphatidylcholine. This reaction is catalyzed by phosphatidylserine synthase which is located in the endoplasmic reticulum membrane.

Proteins:
Ethanolamine-phosphate cytidylyltransferase (PCYT2, Q5EA75)

Metabolites:
Adenosine diphosphate; Adenosine triphosphate; Carbon dioxide; CDP-ethanolamine; Choline; Cytidine monophosphate; Cytidine triphosphate; DG(22:5(4Z,7Z,10Z,13Z,16Z)/16:1(9Z)/0:0); Ethanolamine; Hydrogen Ion; L-Serine; O-Phosphoethanolamine; PC(22:5(4Z,7Z,10Z,13Z,16Z)/16:1(9Z)); PE(22:5(4Z,7Z,10Z,13Z,16Z)/16:1(9Z)); Phosphatidylcholine; PS(22:5(4Z,7Z,10Z,13Z,16Z)/16:1(9Z)); Pyrophosphate

Reactions among these elements:
1. Ethanolamine + Adenosine triphosphate => O-Phosphoethanolamine + Adenosine diphosphate + Hydrogen Ion; catalyst: Choline/ethanolamine kinase
2. Cytidine triphosphate + O-Phosphoethanolamine => Pyrophosphate + CDP-ethanolamine; catalyst: Ethanolamine-phosphate cytidylyltransferase (PCYT2)
3. CDP-ethanolamine + DG(22:5(4Z,7Z,10Z,13Z,16Z)/16:1(9Z)/0:0) => Cytidine monophosphate + PE(22:5(4Z,7Z,10Z,13Z,16Z)/16:1(9Z)); catalyst: Choline/ethanolaminephosphotransferase
4. PC(22:5(4Z,7Z,10Z,13Z,16Z)/16:1(9Z)) + L-Serine => Choline + PS(22:5(4Z,7Z,10Z,13Z,16Z)/16:1(9Z)); catalyst: Phosphatidylserine synthase
5. PS(22:5(4Z,7Z,10Z,13Z,16Z)/16:1(9Z)) => PE(22:5(4Z,7Z,10Z,13Z,16Z)/16:1(9Z)) + Carbon dioxide; catalyst: Phosphatidylserine decarboxylase

References:
PMID 19393038, PMID 16305752, PMID 6859873